Helicobacter_pylori_26695_GCF_000307795.1 (wupeng1998/PEAR): Fructose and mannose metabolism
Organism: Helicobacter pylori 26695
3 reactions and 3 genes.
The model file names no subsystems; reactions are grouped by the subsystem or pathway that their identifiers have in BiGG, VMH, KEGG or MetaCyc, so a group may be only a fragment of its pathway.

- D-Fructose 1-phosphate <=> Dihydroxyacetone phosphate + D-Glyceraldehyde in the cytosol. D Fructose 1 phosphate D glyceraldehyde 3 phosphate lyase (EC 4.1.2.13), encoded by WP_000960471.1.
- GTP + H+ + D-Mannose 1-phosphate => GDP-D-mannose + Diphosphate in the cytosol. Mannose 1 phosphate guanylyltransferase (EC 2.7.7.13), encoded by WP_000694809.1.
- GDP-4-dehydro-6-deoxy-D-mannose + H+ + Nicotinamide adenine dinucleotide phosphate - reduced => GDP-L-fucose + Nicotinamide adenine dinucleotide phosphate in the cytosol. GDP-L-fucose synthase (EC 1.1.1.271), encoded by WP_001002442.1.

Genes: WP_000960471.1, WP_000694809.1, WP_001002442.1